Selenocompound metabolism in Helicobacter pylori UM037
Subsystem of 1321939.6 (emmamglass/Bacterial_Pathogens_GENRE_Database), a genome-scale metabolic model of Helicobacter pylori UM037. It holds 8 reactions and 15 genes.
The model file names no subsystems; reactions are grouped by the subsystem or pathway that their identifiers have in BiGG, VMH, KEGG or MetaCyc, so a group may be only a fragment of its pathway.
Gene identifiers with a prefix, such as mhad:B586_16720, appear to be sequence matches in KEGG and can belong to other species.

1. Hydrogen selenide:NADP+ oxidoreductase, EC 1.8.1.-, 1.8.1.9
   3 NADPH + 4 H+ + Selenite <=> 3 H2O + 3 NADP + Selenide  (cytosol)
   Genes: mhad:B586_16720 or hpyi:K750_02620 or hpyi:K750_04810 or tsh:Tsac_0928

2. CHLREDRAFT_179884 aminotransferase-like protein [SP:A8JGE3_CHLRE], EC 4.4.1.16
   Selenocysteine + AH2 <=> L-Alanine + Selenide + A  (cytosol)
   Genes: sru:SRU_1149

3. methaneselenol:NADP+ oxidoreductase, EC 1.8.1.9
   Methylselenic acid + 2 NADPH + 3 H+ <=> Methaneselenol + 2 H2O + 2 NADP  (cytosol)
   Genes: mhad:B586_16720 or hpyi:K750_02620 or hpyi:K750_04810 or tsh:Tsac_0928

4. ATP:selenate adenylyltransferase, EC 2.7.7.4
   Selenate + ATP <=> PPi + Adenylylselenate  (cytosol)
   Genes: pmob:HG718_01310 or ahu:A6A40_03165 or ccoi:YSU_00810 or aol:S58_11700 or bra:BRADO1063 or fla:SY85_11130

5. Selenocysteine synthase, EC 2.9.1.1
   Selenophosphate + L-Seryl-tRNA(Sec) <=> L-Selenocysteinyl-tRNA(Sec) + Phosphate + 2 H+  (cytosol)
   Genes: hpyi:K750_01065

6. Selenocystathionine L-homocysteine-lyase (deaminating), EC 4.4.1.8
   Selenocystathionine + H2O <=> NH3 + Pyruvate + Selenohomocysteine  (cytosol)
   Genes: hpyi:K750_09475

7. 5-methyltetrahydropteroyltri-L-glutamate:L-selenohomocysteine Se-methyltransferase, EC 2.1.1.13, 2.1.1.14
   5-Methyltetrahydropteroyltri-L-glutamate + Selenohomocysteine <=> Tetrahydropteroyltri-L-glutamate + Selenomethionine  (cytosol)
   Genes: daa:AKL17_2636

8. Selenomethionine:tRNAMet ligase (AMP-forming), EC 6.1.1.10
   ATP + 2 H+ + Selenomethionine + tRNA(Met) <=> Selenomethionyl-tRNA(Met) + PPi + AMP  (cytosol)
   Genes: hpyi:K750_06770